SRR9220547.asm1 (Gibbons-Lab/2021_microbiome_course_data): Propanoate metabolism
Organism: an organism or community that the file does not name
4 reactions and 2 genes.
The model file names no subsystems; reactions are grouped by the subsystem or pathway that their identifiers have in BiGG, VMH, KEGG or MetaCyc, so a group may be only a fragment of its pathway.

- ATP + Propionate (n-C3:0) ⇌ Propionyladenylate + Diphosphate in the cytosol. APAT_1, encoded by k141_1097_5.
- Coenzyme A + Propionyladenylate ⇌ AMP + Propanoyl-CoA in the cytosol. PACPT_1, encoded by k141_1097_5.
- ATP + Bicarbonate + Propanoyl-CoA → ADP + H+ + (S)-Methylmalonyl-CoA + Phosphate in the cytosol. Propionyl-CoA carboxylase (EC 6.4.1.3), encoded by k141_268_34. Rhea 23720, 23721; KEGG R01859; MetaNetX MNXR103100.
- Coenzyme A + (S)-Methylmalonate semialdehyde + Nicotinamide adenine dinucleotide → CO2 + Nicotinamide adenine dinucleotide - reduced + Propanoyl-CoA in the cytosol. (S)-Methylmalonate semialdehyde:NAD+ oxidoreductase (CoA-propanoylating) (EC 1.2.1.27), no gene assigned. Rhea 31047, 31048; KEGG R00935; MetaNetX MNXR101666.

Genes: k141_1097_5, k141_268_34